One subsystem of Holdemania_0 (cgj-tang/MAMBO_MCMC_run), a genome-scale metabolic model of an organism or community that the file does not name: 3 reactions and 3 genes.
The model file names no subsystems; reactions are grouped by the subsystem or pathway that their identifiers have in BiGG, VMH, KEGG or MetaCyc, so a group may be only a fragment of its pathway.

reaction | equation | compartment | EC | gene rule | PMID
Glycerate NAD oxidoreductase | NAD + Glycerate <-> NADH + H+ + Tartronate semialdehyde | cytosol_0 | 1.1.1.60 | (kb|g.2177.peg.2472) or (kb|g.2177.peg.788) | -
Glycerate NADP oxidoreductase | NADP + Glycerate <-> NADPH + H+ + Tartronate semialdehyde | cytosol_0 | 1.1.1.60 | (kb|g.2177.peg.2472) or (kb|g.2177.peg.788) | -
R Tartrate hydro lyase | Tartrate -> H2O + Oxaloacetate | cytosol_0 | 4.2.1.32 | kb|g.2177.peg.1623 | -

Genes: kb|g.2177.peg.2472, kb|g.2177.peg.788, kb|g.2177.peg.1623

Subsystem: Glyoxylate and dicarboxylate metabolism